One subsystem of Generated by homology with MetaCyc database (JunGeng/Microbiota-D3), a genome-scale metabolic model of Haemophilus parainfluenzae ATCC 33392: 10 reactions and 10 genes.

- beta-D-fructose 1,6-bisphosphate + H2O -> beta-D-fructofuranose 6-phosphate + phosphate in the system. fructose-1,6-bisphosphatase;fructose 1,6-bisphosphatase;fructose-1,6-biphosphate phosphatase (EC 3.1.3.11), encoded by fbp [WP_005696329.1] or glpX [WP_032822489.1]. Rhea 11065; KEGG R00762.
- D-erythrose 4-phosphate + D-xylulose 5-phosphate <-> beta-D-fructofuranose 6-phosphate + D-glyceraldehyde 3-phosphate in the system. transketolase;D-fructose 6-phosphate:D-glyceraldehyde-3-phosphate glycolaldehydetransferase (EC 2.2.1.1), encoded by tkt [WP_005695410.1]. Rhea 27629; KEGG R01830, R01067.
- Sedoheptulose7-phosphate + D-glyceraldehyde 3-phosphate <-> D-erythrose 4-phosphate + beta-D-fructofuranose 6-phosphate in the system. transaldolase (EC 2.2.1.2), encoded by tal [WP_005694697.1]. Rhea 17056; KEGG R01827.
- D-glyceraldehyde 3-phosphate + NAD+ + phosphate <-> 3-phospho-D-glyceroyl-phosphate + NADH + H+ in the system. glyceraldehyde-3-phosphate dehydrogenase;NAD-dependent glyceraldehyde-3-phosphate dehydrogenase;NAD+-dependent glyceraldehyde-3-phosphate dehydrogenase;glyceraldehyde 3-phosphate dehydrogenase (EC 1.2.1.12), encoded by gap [WP_005695620.1]. Rhea 10303; KEGG R01061.
- ATP + 3-phospho-D-glycerate <-> ADP + 3-phospho-D-glyceroyl-phosphate in the system. phosphoglycerate kinase;3-phosphoglycerate kinase (EC 2.7.2.3), encoded by pgk [WP_005696971.1]. Rhea 14804; KEGG R01512.
- beta-D-fructose 1,6-bisphosphate <-> glycerone phosphate + D-glyceraldehyde 3-phosphate in the system. fructose-bisphosphate aldolase;fructose-1,6-bisphosphate aldolase;D-fructose-1,6-bisphosphate D-glyceraldehyde-3-phosphate-lyase (glycerone-phosphate-forming);fructose bisphosphate aldolase;D-fructose 1,6-bisphosphate aldolase (EC 4.1.2.13), encoded by fbaA [WP_005696972.1]. Rhea 14732; KEGG R01068.
- D-glyceraldehyde 3-phosphate <-> glycerone phosphate in the system. triose phosphate isomerase;D-glyceraldehyde-3-phosphate aldose-ketose-isomerase;triosephosphate isomerase;triose-phosphate isomerase (EC 5.3.1.1), encoded by tpiA [WP_005694828.1]. Rhea 18588; KEGG R01015.
- Sedoheptulose7-phosphate + D-glyceraldehyde 3-phosphate <-> ribose-5-phosphate + D-xylulose 5-phosphate in the system. transketolase;sedoheptulose-7-phosphate:D-glyceraldehyde-3-phosphate glycoaldehyde transferase (EC 2.2.1.1), encoded by tkt [WP_005695410.1]. Rhea 10511; KEGG R01641.
- ribose-5-phosphate <-> D-ribulose 5-phosphate in the system. ribose-5-phosphate isomerase;ribose-5-phosphate isomerase A;ribose 5-phosphate isomerase (EC 5.3.1.6), encoded by rpiA [WP_005695032.1]. Rhea 14660; KEGG R01056.
- D-ribulose 5-phosphate <-> D-xylulose 5-phosphate in the system. ribulose-phosphate 3-epimerase;ribulose phosphate 3-epimerase;pentose-5-phosphate 3-epimerase (EC 5.1.3.1), encoded by rpe [WP_005694798.1]. Rhea 13680; KEGG R01529.

Subsystem: formaldehyde assimilation III (dihydroxyacetone cycle)